Biosynthesis of siderophore group nonribosomal peptides in Cyanothece sp. (strain PCC 7425 / ATCC 29141)
Subsystem of Path2Models BMID000000140888, a genome-scale metabolic model of Cyanothece sp. (strain PCC 7425 / ATCC 29141). It holds 1 reaction and 2 genes.
The model assigns no subsystems; reactions are grouped by the KEGG pathway of their KEGG reaction, so a group may be only a fragment of its pathway. Arrows are two-way because the pipeline did not curate directions.

- chorismate(2-) <=> isochorismate(2-) in the intracellular. chorismate hydroxymutase (EC 5.4.4.2, 5.4.99.6), encoded by Cyan7425_5120 or MetaCyc_GJDE_4966_MONOMER. KEGG R01717.

Genes: Cyan7425_5120, MetaCyc_GJDE_4966_MONOMER